Tetrahydrobiopterin metabolism in Acinetobacter baumannii AB210
Subsystem of AGORA2 Acinetobacter baumannii AB210, a genome-scale metabolic model of Acinetobacter baumannii AB210, version 2.01. It holds 3 reactions and 3 genes.

1. 6, 7-Dihydropteridine Reductase, EC 1.5.1.34
   6,7-dihydrobiopterin + proton + Nicotinamide adenine dinucleotide - reduced → Nicotinamide adenine dinucleotide + 5,6,7,8-tetrahydrobiopterin  (cytosol)
   Genes: AB210_RS06880 or AB210_RS15110

2. GTP Cyclohydrolase I, EC 3.5.4.16
   GTP + Water → 7,8-dihydroneopterin 3-triphosphate(4-) + Formate + proton  (cytosol)
   Genes: 886886.3.3441_1.peg

3. NADPH:6, 7-Dihydropteridine Oxidoreductase Ec:1.5.1.34
   6,7-dihydrobiopterin + proton + Nicotinamide adenine dinucleotide phosphate - reduced → Nicotinamide adenine dinucleotide phosphate + 5,6,7,8-tetrahydrobiopterin  (cytosol)
   Genes: AB210_RS15110 or AB210_RS06880